Propanoate metabolism in Enterococcus faecalis (strain 62)
Subsystem of Path2Models BMID000000142826, a genome-scale metabolic model of Enterococcus faecalis (strain 62). It holds 7 reactions and 11 genes.
The model assigns no subsystems; reactions are grouped by the KEGG pathway of their KEGG reaction, so a group may be only a fragment of its pathway. Arrows are two-way because the pipeline did not curate directions.

- CoA + acetoacetyl-CoA(4-) <-> 2 acetyl-CoA(4-) in the intracellular. Acetyl-CoA:acetyl-CoA C-acetyltransferase (EC 2.3.1.16, 2.3.1.9), encoded by EF62_1815.
- H(+) + malonyl-CoA(5-) + ADP + phosphate <-> acetyl-CoA(4-) + ATP + bicarbonate in the intracellular. Acetyl-CoA:carbon-dioxide ligase (ADP-forming) (EC 6.4.1.2), encoded by EF62_2972 or EF62_2973 or EF62_2974 or EF62_2976.
- methylglyoxal + phosphate <-> glycerone phosphate in the intracellular. glycerone-phosphate phosphate-lyase (methylglyoxal-forming) (EC 4.2.3.3), encoded by EF62_1312.
- ATP + propionate <-> propanoyl phosphate + ADP in the intracellular. ATP:propanoate phosphotransferase (EC 2.7.2.1, 2.7.2.15), encoded by EF62_2343.
- CoA + propanoyl phosphate <-> propionyl-CoA(4-) + phosphate in the intracellular. propanoyl-CoA:phosphate propanoyltransferase (EC 2.3.1.8, 2.3.1.n10), encoded by EF62_1322.
- formate + propionyl-CoA(4-) <-> CoA + 2-oxobutanoate in the intracellular. propanoyl-CoA:formate C-propanoyltransferase (EC 2.3.1.54), encoded by EF62_1995.
- H(+) + NADH(2-) + 2-oxobutanoate <-> 2-hydroxybutyrate + NAD(+) in the intracellular. 2-Hydroxybutyrate:NAD+ oxidoreductase (EC 1.1.1.27), encoded by EF62_0623 or EF62_1010.